A KEGG organism pathway
Organism: Bordetella bronchiseptica MO149 (Prokaryotes > Bacteria > Betaproteobacteria > Bordetella)
Derived from the reference map by orthology, which does not show that the pathway is active here.

## Reactions
* 2-Bromomaleylacetate => 2-Maleylacetate. 2-Bromomaleylacetate + NADH + H+ <=> 2-Maleylacetate + NAD+ + Bromide (R07781, EC 1.3.1.32). Catalysed by maleylacetate reductase: BN115_2352.
* 2-Fluorobenzoate => 2-Fluorocyclohexadiene-cis,cis-1,2-diol-1-carboxylate. 2-Fluorobenzoate + NADH + H+ + Oxygen <=> 2-Fluorocyclohexadiene-cis,cis-1,2-diol-1-carboxylate + NAD+ (R08100, EC 1.14.12.10). Catalysed by benzoate/toluate 1,2-dioxygenase reductase component: BN115_0701.
* 2-Fluorobenzoate => 6-Fluorocyclohexadiene-cis,cis-1,2-diol-1-carboxylate. 2-Fluorobenzoate + NADH + H+ + Oxygen <=> 6-Fluorocyclohexadiene-cis,cis-1,2-diol-1-carboxylate + NAD+ (R08101, EC 1.14.12.10). Catalysed by benzoate/toluate 1,2-dioxygenase reductase component: BN115_0701.
* 5-Fluoromuconolactone => 2-Maleylacetate. 5-Fluoromuconolactone + H2O <=> 2-Maleylacetate + Hydrofluoric acid (R08120, EC 3.1.1.45). Catalysed by carboxymethylenebutenolidase: BN115_2421, BN115_1289, BN115_1914.
* 4-Fluoromuconolactone => 2-Maleylacetate. 4-Fluoromuconolactone + H2O <=> 2-Maleylacetate + Hydrofluoric acid (R08121, EC 3.1.1.45). Catalysed by carboxymethylenebutenolidase: BN115_2421, BN115_1289, BN115_1914.
* 3-Fluorobenzoate => 3-Fluorocyclohexadiene-cis,cis-1,2-diol-1-carboxylate. 3-Fluorobenzoate + NADH + Oxygen + H+ <=> 3-Fluorocyclohexadiene-cis,cis-1,2-diol-1-carboxylate + NAD+ (R08108, EC 1.14.12.10). Catalysed by benzoate/toluate 1,2-dioxygenase reductase component: BN115_0701.
* 3-Fluorobenzoate => 5-Fluorocyclohexadiene-cis,cis-1,2-diol-1-carboxylate. 3-Fluorobenzoate + NADH + H+ + Oxygen <=> 5-Fluorocyclohexadiene-cis,cis-1,2-diol-1-carboxylate + NAD+ (R08109, EC 1.14.12.10). Catalysed by benzoate/toluate 1,2-dioxygenase reductase component: BN115_0701.
* 4-Fluorobenzoate => 4-Fluorocyclohexadiene-cis,cis-1,2-diol-1-carboxylate. 4-Fluorobenzoate + NADH + H+ + Oxygen <=> 4-Fluorocyclohexadiene-cis,cis-1,2-diol-1-carboxylate + NAD+ (R08110, EC 1.14.12.10). Catalysed by benzoate/toluate 1,2-dioxygenase reductase component: BN115_0701.

The pathway described above: Fluorobenzoate degradation - Bordetella bronchiseptica MO149
KEGG pathway bbm00364
Class: Metabolism > Xenobiotics biodegradation and metabolism
